# Cardiolipin Biosynthesis CL(i-14:0/15:0/18:2(9Z,11Z)/i-19:0) (SMP0680926)

Organism: Rattus norvegicus
Category: Metabolite Pathway / Metabolic
Propagated by homology from SMP0233039

## Description
Cardiolipin (CL) is an important component of the inner mitochondrial membrane where it constitutes about 20% of the total lipid composition. It is essential for the optimal function of numerous enzymes that are involved in mitochondrial energy metabolism (Wikipedia). Cardiolipin biosynthesis occurs mainly in the mitochondria, but there also exists an alternative synthesis route for CDP-diacylglycerol that takes place in the endoplasmic reticulum. This second route may supplement this pathway. All membrane-localized enzymes are coloured dark green in the image. First, dihydroxyacetone phosphate (or glycerone phosphate) from glycolysis is used by the cytosolic enzyme glycerol-3-phosphate dehydrogenase [NAD(+)] to synthesize sn-glycerol 3-phosphate. Second, the mitochondrial outer membrane enzyme glycerol-3-phosphate acyltransferase esterifies an acyl-group to the sn-1 position of sn-glycerol 3-phosphate to form 1-acyl-sn-glycerol 3-phosphate (lysophosphatidic acid or LPA). Third, the enzyme 1-acyl-sn-glycerol-3-phosphate acyltransferase converts LPA into phosphatidic acid (PA or 1,2-diacyl-sn-glycerol 3-phosphate) by esterifying an acyl-group to the sn-2 position of the glycerol backbone. PA is then transferred to the inner mitochondrial membrane to continue cardiolipin synthesis. Fourth, magnesium-dependent phosphatidate cytidylyltransferase catalyzes the conversion of PA into CDP-diacylglycerol. Fifth, CDP-diacylglycerol--glycerol-3-phosphate 3-phosphatidyltransferase synthesizes phosphatidylglycerophosphate (PGP). Sixth, phosphatidylglycerophosphatase and protein-tyrosine phosphatase dephosphorylates PGP to form phosphatidylglycerol (PG). Last, cardiolipin synthase catalyzes the synthesis of cardiolipin by transferring a phosphatidyl group from a second CDP-diacylglycerol to PG. It requires a divalent metal cation cofactor.

## References
PMID 15057822, PMID 22673903, PMID 15489334, PMID 15632090